One subsystem of The Consensus Genome-Scale Metabolic Model of Yeast (hongzhonglu/digital_cell_course), a genome-scale metabolic model of Saccharomyces cerevisiae S288C: 3 reactions.

1. H+ transport, mitochondrion-mitochondrial membrane
   H+ [mitochondrion] <=> H+ [mitochondrial membrane]

2. glycerol 3-phosphate transport, mitochondrion-mitochondrial membrane
   glycerol 3-phosphate [mitochondrion] <=> glycerol 3-phosphate [mitochondrial membrane]

3. diphosphate transport, mitochondrion-mitochondrial membrane
   diphosphate [mitochondrion] <=> diphosphate [mitochondrial membrane]

Subsystem: Transport [m, mm]